Cardiolipin Biosynthesis CL(10:0/i-12:0/i-22:0/25:0) (SMP0180620, PW182312)

Organism: Homo sapiens
Category: Metabolic

Summary:
Cardiolipin (CL) is an important component of the inner mitochondrial membrane where it constitutes about 20% of the total lipid composition. It is essential for the optimal function of numerous enzymes that are involved in mitochondrial energy metabolism (Wikipedia). Cardiolipin biosynthesis occurs mainly in the mitochondria, but there also exists an alternative synthesis route for CDP-diacylglycerol that takes place in the endoplasmic reticulum. This second route may supplement this pathway. All membrane-localized enzymes are coloured dark green in the image. First, dihydroxyacetone phosphate (or glycerone phosphate) from glycolysis is used by the cytosolic enzyme glycerol-3-phosphate dehydrogenase [NAD(+)] to synthesize sn-glycerol 3-phosphate. Second, the mitochondrial outer membrane enzyme glycerol-3-phosphate acyltransferase esterifies an acyl-group to the sn-1 position of sn-glycerol 3-phosphate to form 1-acyl-sn-glycerol 3-phosphate (lysophosphatidic acid or LPA). Third, the enzyme 1-acyl-sn-glycerol-3-phosphate acyltransferase converts LPA into phosphatidic acid (PA or 1,2-diacyl-sn-glycerol 3-phosphate) by esterifying an acyl-group to the sn-2 position of the glycerol backbone. PA is then transferred to the inner mitochondrial membrane to continue cardiolipin synthesis. Fourth, magnesium-dependent phosphatidate cytidylyltransferase catalyzes the conversion of PA into CDP-diacylglycerol. Fifth, CDP-diacylglycerol--glycerol-3-phosphate 3-phosphatidyltransferase synthesizes phosphatidylglycerophosphate (PGP). Sixth, phosphatidylglycerophosphatase and protein-tyrosine phosphatase dephosphorylates PGP to form phosphatidylglycerol (PG). Last, cardiolipin synthase catalyzes the synthesis of cardiolipin by transferring a phosphatidyl group from a second CDP-diacylglycerol to PG. It requires a divalent metal cation cofactor.

References:
PMID 16678169, PMID 21173190, PMID 22409430, PMID 18238778, PMID 16460752, PMID 24549054, PMID 7772607, PMID 14702039, PMID 17974005